No description (dengxiao01/model_contorl): Cofactor and Prosthetic Group Biosynthesis
Organism: Chloroflexus aurantiacus J-10-fl
10 reactions and 10 genes.
The model file names no subsystems; reactions are grouped by the subsystem or pathway that their identifiers have in BiGG, VMH, KEGG or MetaCyc, so a group may be only a fragment of its pathway.

1. mnxr100611, EC 2.7.1.50
   H(+) + ADP + 4-methyl-5-(2-phosphooxyethyl)-thiazole <=> ATP + 5-(2-hydroxyethyl)-4-methylthiazole  (generic compartment 1)
   Genes: thiM;Caur_0375
   Rhea 24212, 24213; KEGG R04448; MetaNetX MNXR100611

2. mnxr101882, EC 2.7.1.23
   H(+) + ADP + NADP(+) <=> ATP + NAD(+)  (generic compartment 1)
   Genes: nadK;Caur_1066
   Rhea 18629, 18630; KEGG R00104; MetaNetX MNXR101882

3. mnxr101979, EC 2.4.2.21
   nicotinate beta-D-ribonucleotide + 5,6-dimethylbenzimidazole <=> alpha-ribazole 5'-phosphate + H(+) + nicotinate  (generic compartment 1)
   Genes: cobT;Caur_2578
   Rhea 11196, 11197; KEGG R04148; MetaNetX MNXR101979

4. mnxr102345, EC 6.3.2.1
   diphosphate + H(+) + AMP + (R)-pantothenate <=> beta-alanine + ATP + (R)-pantoate  (generic compartment 1)
   Genes: panC;Caur_2207
   Rhea 10912, 10913; KEGG R02473; MetaNetX MNXR102345

5. mnxr105140, EC 4.1.1.37
   4 CO2 + coproporphyrinogen III <=> 4 H(+) + uroporphyrinogen III  (generic compartment 1)
   Genes: hemE;Caur_2597
   Rhea 19865, 19866; KEGG R03197; MetaNetX MNXR105140

6. mnxr115959, EC 2.5.1.-, 2.5.1.141
   (2E,6E)-farnesyl diphosphate + heme b + H2O <=> Fe(II)-heme o + diphosphate  (generic compartment 1)
   Genes: ctaB;Caur_0029
   Rhea 28070, 28071; KEGG R07411; MetaNetX MNXR115959

7. mnxr146404, EC 2.2.1.9
   CO2 + 5-enolpyruvoyl-6-hydroxy-2-succinyl-cyclohex-3-ene-1-carboxylate <=> H(+) + 2-oxoglutarate + isochorismate  (generic compartment 1)
   Genes: menD;Caur_3655
   Rhea 25593, 25594; KEGG R08165; MetaNetX MNXR146404

8. mnxr188445, EC 2.1.2.11
   (6R)-5,10-methylene-5,6,7,8-tetrahydrofolate + 3-methyl-2-oxobutanoate + H2O <=> (6S)-5,6,7,8-tetrahydrofolate + 2-dehydropantoate  (generic compartment 1)
   Genes: panB;Caur_2208
   Rhea 11824, 11825; KEGG R01226; MetaNetX MNXR188445

9. mnxr188922, EC 2.5.1.3
   4-amino-2-methyl-5-(diphosphooxymethyl)pyrimidine + H(+) + 4-methyl-5-(2-phosphooxyethyl)-thiazole <=> diphosphate + thiamine phosphate  (generic compartment 1)
   Genes: thiE;Caur_0374
   Rhea 22328, 22329; KEGG R03223; MetaNetX MNXR188922

10. mnxr99850, EC 5.4.3.8
   (S)-4-amino-5-oxopentanoate <=> 5-aminolevulinate  (generic compartment 1)
   Genes: hemL;Caur_2598
   Rhea 14265, 14266; KEGG R02272; MetaNetX MNXR99850